Phosphonate and phosphinate metabolism in Pseudomonas fluorescens F113
Subsystem of Path2Models BMID000000141042, a genome-scale metabolic model of Pseudomonas fluorescens F113. It holds 5 reactions and 6 genes.
The model assigns no subsystems; reactions are grouped by the KEGG pathway of their KEGG reaction, so a group may be only a fragment of its pathway. Arrows are two-way because the pipeline did not curate directions.

- H2O + hydrogen phosphonatoacetate(2-) <=> H(+) + acetate + phosphate in the intracellular. Phosphonoacetate phosphonohydrolase (EC 3.11.1.2), encoded by PSF113_5052. KEGG R00318.
- H(+) + CoA + N-acetyl demethylphosphinothricin <=> acetyl-CoA(4-) + demethyl-phosphinothricin in the intracellular. acetyl-CoA:demethylphosphinothricin N-acetyltransferase (EC 2.3.1.-), encoded by PSF113_0620 or PSF113_5611. KEGG R08871.
- 1-carboxylatovinyl carboxylatophosphonate(3-) <=> carboxyphosphinopyruvate in the intracellular. 1-carboxyvinyl carboxyphosphonate phosphorylmutase (EC 2.7.8.23), encoded by MetaCyc_GJXA_1122_MONOMER or MetaCyc_GJXA_3899_MONOMER. KEGG R08868.
- H(+) + carboxyphosphinopyruvate <=> CO(2) + 3-[hydroxy(oxido)phosphoranyl]pyruvate(2-) in the intracellular. carboxyphosphonopyruvate carboxy-lyase (EC 2.7.8.23), encoded by MetaCyc_GJXA_1122_MONOMER or MetaCyc_GJXA_3899_MONOMER. KEGG R08869.
- H2O + phosphonoacetaldehyde <=> H(+) + acetaldehyde + phosphate in the intracellular. 2-Phosphonoacetaldehyde phosphonohydrolase (EC 3.11.1.1), encoded by MetaCyc_GJXA_3983_MONOMER. KEGG R00747.

Genes: PSF113_5052, PSF113_0620, PSF113_5611, MetaCyc_GJXA_1122_MONOMER, MetaCyc_GJXA_3899_MONOMER, MetaCyc_GJXA_3983_MONOMER